One subsystem of Path2Models BMID000000141259, a genome-scale metabolic model of Alicycliphilus denitrificans (strain DSM 14773 / CIP 107495 / K601): 4 reactions and 1 gene.
The model assigns no subsystems; reactions are grouped by the KEGG pathway of their KEGG reaction, so a group may be only a fragment of its pathway. Arrows are two-way because the pipeline did not curate directions.

1. Plasmanylcholine 2-acylhydrolase, EC 3.1.1.4
   1-alkyl-sn-glycero-3-phosphocholine + fatty acid anion <-> 2-acyl-1-alkyl-sn-glycero-3-phosphocholine + H2O  (intracellular)
   Genes: Alide2_4271

2. Acyl-CoA:1-alkyl-sn-glycero-3-phosphocholine O-acyltransferase, EC 2.3.1.23, 2.3.1.63
   1-alkyl-sn-glycero-3-phosphocholine + acyl-CoA <-> CoA + 2-acyl-1-alkyl-sn-glycero-3-phosphocholine  (intracellular)
   Genes: Alide2_4271

3. Plasmenylethanolamine 2-acylhydrolase, EC 3.1.1.4
   1-(alk-1-enyl)-sn-glycero-3-phosphoethanolamine + fatty acid anion <-> 1-(alk-1-enyl)-2-acyl-sn-glycero-3-phosphoethanolamine + H2O  (intracellular)
   Genes: Alide2_4271

4. Acyl-CoA:1-alkenylglycerophosphoethanolamine O-acyltransferase, EC 2.3.1.121
   CoA + 1-(alk-1-enyl)-2-acyl-sn-glycero-3-phosphoethanolamine <-> acyl-CoA + 1-(alk-1-enyl)-sn-glycero-3-phosphoethanolamine  (intracellular)
   Genes: Alide2_4271

Subsystem: Ether lipid metabolism